Dipeptidases in Saccharomyces cerevisiae S288C
Subsystem of The Consensus Genome-Scale Metabolic Model of Yeast (hongzhonglu/digital_cell_course), a genome-scale metabolic model of Saccharomyces cerevisiae S288C. It holds 11 reactions and 1 gene.

reaction | equation | compartment | EC | gene rule | PMID
r_4203: Vacuolar aminopeptidase 1 (EC 3.4.11.22) (Aminopeptidase yscI) (Leucine aminopeptidase IV) (LAPIV) (Lysosomal aminopeptidase III) (Polypeptidase) (Vacuolar aminopeptidase I) | H2O + Ala-Gly <-> L-alanine + L-glycine | vacuole | 3.4.11.22 | APE1 | -
r_4204: Vacuolar aminopeptidase 1 (EC 3.4.11.22) (Aminopeptidase yscI) (Leucine aminopeptidase IV) (LAPIV) (Lysosomal aminopeptidase III) (Polypeptidase) (Vacuolar aminopeptidase I) | H2O + Ala-Leu <-> L-leucine + L-alanine | vacuole | 3.4.11.22 | APE1 | -
r_4362: dipeptidase | H2O + Gly-Met -> L-methionine + L-glycine | vacuole | 3.4.13.18 | - | -
r_4386: dipeptidase | H2O + Ala-Asp -> L-aspartate + L-alanine | vacuole | 3.4.13.18 | - | -
r_4409: L-alanyl-gamma-L-glutamate peptidase | H2O + Ala-Glu -> L-glutamate + L-alanine | vacuole | 3.4.13.18 | - | -
r_4414: cytosol nonspecific dipeptidase | H2O + Ala-Gln -> L-glutamine + L-alanine | vacuole | 3.4.13.18 | - | -
r_4415: Cytosol non-specific dipeptidase | H2O + Ala-His -> L-histidine + L-alanine | vacuole | 3.4.13.18 | - | -
r_4416: Cytosol non-specific dipeptidase | H2O + Ala-Thr -> L-alanine + L-threonine | vacuole | 3.4.13.18 | - | -
r_4417: Cytosol non-specific dipeptidase | H2O + Gly-Asn -> L-asparagine + L-glycine | vacuole | 3.4.13.18 | - | -
r_4418: Cytosol non-specific dipeptidase | H2O + Gly-Gln -> L-glutamine + L-glycine | vacuole | 3.4.13.18 | - | -
r_4439: cytosol nonspecific dipeptidase | H2O + Gly-Glu -> L-glutamate + L-glycine | vacuole | 3.4.13.18 | - | -